EMBL GEMs Bacteroides luti DSM 26991: Fatty Acid Metabolism
Organism: Bacteroides luti DSM 26991
5 reactions.
The model file names no subsystems; reactions are grouped by the subsystem or pathway that their identifiers have in BiGG, VMH, KEGG or MetaCyc, so a group may be only a fragment of its pathway.

- H+ + Nicotinamide adenine dinucleotide phosphate - reduced + O2 + Palmitoyl-CoA (n-C16:0CoA) → 2 H2O + Hexadecenoyl-CoA (n-C16:1CoA) + Nicotinamide adenine dinucleotide phosphate in the cytosol. Palmitoyl CoA desaturase  n C160CoA   n C161CoA (EC 1.14.19.1), no gene assigned.
- H+ + Nicotinamide adenine dinucleotide phosphate - reduced + O2 + Stearoyl-CoA (n-C18:0CoA) → 2 H2O + Nicotinamide adenine dinucleotide phosphate + Octadecenoyl-CoA (n-C18:1CoA) in the cytosol. Stearoyl CoA desaturase  n C180CoA   n C181CoA (EC 1.14.19.1), no gene assigned.
- ATP + 9 Coenzyme A + 7 Flavin adenine dinucleotide oxidized + 8 H2O + 8 Nicotinamide adenine dinucleotide + Octadecenoate (n-C18:1) → 9 Acetyl-CoA + AMP + 7 Flavin adenine dinucleotide reduced + 8 H+ + 8 Nicotinamide adenine dinucleotide - reduced + Diphosphate in the cytosol. FAO10, no gene assigned.
- H2O + Phosphatidylethanolamine (dihexadecanoyl, n-C16:0) → 2-Acyl-sn-glycero-3-phosphoethanolamine (n-C16:0) + H+ + Hexadecanoate (n-C16:0) in the cytosol. PLIPA1E160 (EC 3.1.1.32), no gene assigned.
- H2O + Phosphatidylethanolamine (dioctadecanoyl, n-C18:0) → 2-Acyl-sn-glycero-3-phosphoethanolamine (n-C18:0) + H+ + Octadecanoate (n-C18:0) in the cytosol. PLIPA1E180 (EC 3.1.1.32), no gene assigned.